Glyoxylate and dicarboxylate metabolism in Methylobacillus flagellatus KT
Subsystem of Methylobacillus flagellatus KT (ModelSEED/ProjectNotebooks), a genome-scale metabolic model of Methylobacillus flagellatus KT. It holds 7 reactions and 9 genes.
The model file names no subsystems; reactions are grouped by the subsystem or pathway that their identifiers have in BiGG, VMH, KEGG or MetaCyc, so a group may be only a fragment of its pathway.

1. glycolaldehyde:NAD+ oxidoreductase, EC 1.2.1.21
   NAD + Glycolaldehyde + H2O <=> NADH + Glycolate + 2 H+  (cytosol)
   Genes: GAP

2. Glycolate:NADP+ oxidoreductase, EC 1.1.1.26, 1.1.1.79
   Glycolate + NADP <=> Glyoxalate + H+ + NADPH  (cytosol)
   Genes: GAP

3. 4-Hydroxy-2-oxoglutarate glyoxylate-lyase, EC 4.1.3.16, 4.1.3.42
   4-Hydroxy-2-oxoglutarate <=> Glyoxalate + Pyruvate  (cytosol)
   Genes: peg_763

4. 2-Phosphoglycolate phosphohydrolase, EC 3.1.3.18
   2-Phosphoglycolate + H2O => Glycolate + Phosphate + H+  (cytosol)
   Genes: peg_1559

5. 10-Formyltetrahydrofolate amidohydrolase, EC 3.5.1.10
   10-Formyltetrahydrofolate + H2O => Formate + H+ + Tetrahydrofolate  (cytosol)
   Genes: peg_2463

6. Formate:NAD+ oxidoreductase, EC 1.17.1.9, 1.2.1.2
   NAD + Formate => NADH + CO2  (cytosol)
   Genes: peg_561 or peg_723 or peg_336

7. hydrogen-peroxide:hydrogen-peroxide oxidoreductase, EC 1.11.1.21, 1.11.1.6
   2 H2O2 => O2 + 2 H2O  (cytosol)
   Genes: peg_2603 or peg_2404

Genes: GAP, peg_763, peg_1559, peg_561, peg_723, peg_336, peg_2463, peg_2603, peg_2404